One subsystem of AGORA 1.03 Parasutterella excrementihominis YIT 11859, a genome-scale metabolic model of Parasutterella excrementihominis YIT 11859: 3 reactions and 4 genes.

- 2-Dehydro-3-deoxy-D-galactonate 6-phosphate <-> Glyceraldehyde 3-phosphate + pyruvate in the cytosol. 2-dehydro-3-deoxy-6-phosphogalactonate aldolase (EC 4.1.2.21, 4.1.2.55), encoded by g.3277.peg.1748.
- D-Glucose 1-phosphate + H+ + UTP <-> Diphosphate + UDPglucose in the cytosol. UTP-Glucose-1-Phosphate Uridylyltransferase, encoded by g.3277.peg.1980.
- UDPglucose <-> UDP-D-galactose(2-) in the cytosol. UDPglucose 4-Epimerase (EC 5.1.3.2), encoded by g.3277.peg.1385 or g.3277.peg.1790.

Subsystem: Galactose metabolism